Transport, extracellular in Streptococcus pneumoniae 23F (part 2 of 2)
Subsystem of AGORA2 Streptococcus pneumoniae 23F, a genome-scale metabolic model of Streptococcus pneumoniae 23F, version 2.01. It holds 142 reactions and 124 genes.

63. Glycyl-L-proline transport via ABC system
   ATP [cytosol] + Glycylproline [extracellular space] + Water [cytosol] => ADP [cytosol] + Glycylproline [cytosol] + proton [cytosol] + hydrogenphosphate [cytosol]
   Genes: Streptococcus_pneumoniae_23F__.RAST.CDS.671 or Streptococcus_pneumoniae_23F__.RAST.CDS.669 or (Streptococcus_pneumoniae_23F__.RAST.CDS.1434 or Streptococcus_pneumoniae_23F__.RAST.CDS.670) or (Streptococcus_pneumoniae_23F__.RAST.CDS.1010 or Streptococcus_pneumoniae_23F__.RAST.CDS.667 or Streptococcus_pneumoniae_23F__.RAST.CDS.465 or Streptococcus_pneumoniae_23F__.RAST.CDS.349)

64. Glycyl-L-tyrosine transport via ABC system
   ATP [cytosol] + Glycyl-L-tyrosine [extracellular space] + Water [cytosol] => ADP [cytosol] + Glycyl-L-tyrosine [cytosol] + proton [cytosol] + hydrogenphosphate [cytosol]
   Genes: Streptococcus_pneumoniae_23F__.RAST.CDS.671 or Streptococcus_pneumoniae_23F__.RAST.CDS.669 or (Streptococcus_pneumoniae_23F__.RAST.CDS.1434 or Streptococcus_pneumoniae_23F__.RAST.CDS.670) or (Streptococcus_pneumoniae_23F__.RAST.CDS.465 or Streptococcus_pneumoniae_23F__.RAST.CDS.349 or Streptococcus_pneumoniae_23F__.RAST.CDS.667 or Streptococcus_pneumoniae_23F__.RAST.CDS.1010)

65. H2O Transport via Diffusion
   Water [extracellular space] <=> Water [cytosol]

66. h2s transport (diffusion)
   Hydrogen sulfide [extracellular space] <=> Hydrogen sulfide [cytosol]

67. Heme transport via ABC system, EC 3.6.3.41
   ATP [cytosol] + Water [cytosol] + Protoheme [extracellular space] => ADP [cytosol] + proton [cytosol] + Protoheme [cytosol] + hydrogenphosphate [cytosol]

68. Mercury (Hg+2) ABC transporter
   ATP [cytosol] + Water [cytosol] + Hg2+ [cytosol] => ADP [cytosol] + proton [cytosol] + Hg2+ [extracellular space] + hydrogenphosphate [cytosol]
   Genes: Streptococcus_pneumoniae_23F__.RAST.CDS.2014 or Streptococcus_pneumoniae_23F__.RAST.CDS.1235

69. L-histidine reversible transport via proton symport
   proton [extracellular space] + L-histidine [extracellular space] <=> proton [cytosol] + L-histidine [cytosol]

70. Hydroxymethylpyrimidine transport via ABC
   4-Amino-5-hydroxymethyl-2-methylpyrimidine [extracellular space] + ATP [cytosol] + Water [cytosol] => 4-Amino-5-hydroxymethyl-2-methylpyrimidine [cytosol] + ADP [cytosol] + proton [cytosol] + hydrogenphosphate [cytosol]
   Genes: 216600.3.538_26.peg or 216600.3.539_29.peg or 216600.3.540_28.peg

71. L-isoleucine transport via ABC system
   ATP [cytosol] + Water [cytosol] + L-isoleucine [extracellular space] => ADP [cytosol] + proton [cytosol] + L-isoleucine [cytosol] + hydrogenphosphate [cytosol]
   Genes: 216600.3.565_22.peg or 216600.3.566_23.peg or 216600.3.567_26.peg or 216600.3.568_25.peg or 216600.3.569_24.peg

72. Transport of L-Isoleucine  via Diffusion
   L-isoleucine [extracellular space] <=> L-isoleucine [cytosol]
   Genes: 216600.3.123_29.peg

73. L isoleucine transport in via proton symport
   proton [extracellular space] + L-isoleucine [extracellular space] => proton [cytosol] + L-isoleucine [cytosol]
   Genes: Streptococcus_pneumoniae_23F__.RAST.CDS.1145

74. Transport of L-Isoleucine  via Sodium Symport
   L-isoleucine [extracellular space] + Sodium [extracellular space] => L-isoleucine [cytosol] + Sodium [cytosol]
   Genes: 216600.3.468_27.peg

75. Inulin import through ABC transport system
   ATP [cytosol] + Water [cytosol] + Chicory inulin [extracellular space] => ADP [cytosol] + proton [cytosol] + Chicory inulin [cytosol] + hydrogenphosphate [cytosol]

76. Lactose transport via PEP:Pyr PTS, EC 2.8.3.1
   Lactose [extracellular space] + Phosphoenolpyruvate [cytosol] => Lactose 6-phosphate [cytosol] + Pyruvate [cytosol]
   Genes: (Streptococcus_pneumoniae_23F__.RAST.CDS.559 or Streptococcus_pneumoniae_23F__.RAST.CDS.558 or Streptococcus_pneumoniae_23F__.RAST.CDS.1544) or (Streptococcus_pneumoniae_23F__.RAST.CDS.1545 or Streptococcus_pneumoniae_23F__.RAST.CDS.556) or (Streptococcus_pneumoniae_23F__.RAST.CDS.1544 or Streptococcus_pneumoniae_23F__.RAST.CDS.559 or Streptococcus_pneumoniae_23F__.RAST.CDS.558)

77. L-leucine transport via ABC system
   ATP [cytosol] + Water [cytosol] + L-leucine [extracellular space] => ADP [cytosol] + proton [cytosol] + L-leucine [cytosol] + hydrogenphosphate [cytosol]
   Genes: 216600.3.565_22.peg or 216600.3.566_23.peg or 216600.3.567_26.peg or 216600.3.568_25.peg or 216600.3.569_24.peg

78. L-leucine reversible transport via proton symport
   proton [extracellular space] + L-leucine [extracellular space] <=> proton [cytosol] + L-leucine [cytosol]
   Genes: Streptococcus_pneumoniae_23F__.RAST.CDS.1145

79. Transport of L-Leucine via Sodium Symport
   L-leucine [extracellular space] + Sodium [extracellular space] => L-leucine [cytosol] + Sodium [cytosol]
   Genes: 216600.3.468_27.peg

80. L-lysine reversible transport via proton symport
   proton [extracellular space] + L-lysine [extracellular space] <=> proton [cytosol] + L-lysine [cytosol]
   Genes: 216600.3.355_23.peg

81. L-Lactate Reversible Transport via Proton Symport
   proton [extracellular space] + L-lactate [extracellular space] <=> proton [cytosol] + L-lactate [cytosol]

82. maltohexaose transport via ABC system
   ATP [cytosol] + Water [cytosol] + Maltohexaose [extracellular space] => ADP [cytosol] + proton [cytosol] + Maltohexaose [cytosol] + hydrogenphosphate [cytosol]
   Genes: Streptococcus_pneumoniae_23F__.RAST.CDS.2005 or Streptococcus_pneumoniae_23F__.RAST.CDS.2004 or Streptococcus_pneumoniae_23F__.RAST.CDS.2006

83. Maltotriose transport via ABC system, EC 3.6.3
   ATP [cytosol] + Water [cytosol] + maltotriose [extracellular space] => ADP [cytosol] + proton [cytosol] + maltotriose [cytosol] + hydrogenphosphate [cytosol]
   Genes: Streptococcus_pneumoniae_23F__.RAST.CDS.2005 and unknown gene and Streptococcus_pneumoniae_23F__.RAST.CDS.2006 and Streptococcus_pneumoniae_23F__.RAST.CDS.2004

84. maltose transport via ABC system, EC 3.6.3.19
   ATP [cytosol] + Water [cytosol] + Maltose [extracellular space] => ADP [cytosol] + proton [cytosol] + Maltose [cytosol] + hydrogenphosphate [cytosol]
   Genes: ((Streptococcus_pneumoniae_23F__.RAST.CDS.662 or Streptococcus_pneumoniae_23F__.RAST.CDS.770) and (Streptococcus_pneumoniae_23F__.RAST.CDS.661 or Streptococcus_pneumoniae_23F__.RAST.CDS.70) and Streptococcus_pneumoniae_23F__.RAST.CDS.660) or Streptococcus_pneumoniae_23F__.RAST.CDS.958 or (Streptococcus_pneumoniae_23F__.RAST.CDS.2005 and Streptococcus_pneumoniae_23F__.RAST.CDS.2004 and Streptococcus_pneumoniae_23F__.RAST.CDS.2006)

85. maltose transport via PEP:Pyr PTS
   Maltose [extracellular space] + Phosphoenolpyruvate [cytosol] => Maltose 6-phosphate [cytosol] + Pyruvate [cytosol]
   Genes: Streptococcus_pneumoniae_23F__.RAST.CDS.1262 and unknown gene and Streptococcus_pneumoniae_23F__.RAST.CDS.1536 and Streptococcus_pneumoniae_23F__.RAST.CDS.1262

86. mannotriose transport via ABC transporter
   ATP [cytosol] + Water [cytosol] + mannotriose (beta-1,4) [extracellular space] => ADP [cytosol] + proton [cytosol] + mannotriose (beta-1,4) [cytosol] + hydrogenphosphate [cytosol]

87. D-mannose transport via PEP:Pyr PTS
   D-Mannose [extracellular space] + Phosphoenolpyruvate [cytosol] => D-Mannose 6-phosphate [cytosol] + Pyruvate [cytosol]
   Genes: (Streptococcus_pneumoniae_23F__.RAST.CDS.270 or Streptococcus_pneumoniae_23F__.RAST.CDS.1738) or (Streptococcus_pneumoniae_23F__.RAST.CDS.1536 and Streptococcus_pneumoniae_23F__.RAST.CDS.272 and unknown gene and Streptococcus_pneumoniae_23F__.RAST.CDS.272 and (Streptococcus_pneumoniae_23F__.RAST.CDS.271 or Streptococcus_pneumoniae_23F__.RAST.CDS.1737))

88. L-methionyl-L-alanine transport via ABC system
   ATP [cytosol] + Water [cytosol] + L-methionyl-L-alanine [extracellular space] => ADP [cytosol] + proton [cytosol] + L-methionyl-L-alanine [cytosol] + hydrogenphosphate [cytosol]
   Genes: Streptococcus_pneumoniae_23F__.RAST.CDS.671 or Streptococcus_pneumoniae_23F__.RAST.CDS.669 or (Streptococcus_pneumoniae_23F__.RAST.CDS.1434 or Streptococcus_pneumoniae_23F__.RAST.CDS.670) or (Streptococcus_pneumoniae_23F__.RAST.CDS.1010 or Streptococcus_pneumoniae_23F__.RAST.CDS.667 or Streptococcus_pneumoniae_23F__.RAST.CDS.349 or Streptococcus_pneumoniae_23F__.RAST.CDS.465)

89. D-methionine transport via ABC system
   ATP [cytosol] + Water [cytosol] + D-Methionine [extracellular space] => ADP [cytosol] + proton [cytosol] + D-Methionine [cytosol] + hydrogenphosphate [cytosol]
   Genes: Streptococcus_pneumoniae_23F__.RAST.CDS.138 and unknown gene and Streptococcus_pneumoniae_23F__.RAST.CDS.141

90. L-methionine S-oxide transport via ABC system
   ATP [cytosol] + Water [cytosol] + L-Methionine Sulfoxide [extracellular space] => ADP [cytosol] + proton [cytosol] + L-Methionine Sulfoxide [cytosol] + hydrogenphosphate [cytosol]
   Genes: Streptococcus_pneumoniae_23F__.RAST.CDS.141 and unknown gene and Streptococcus_pneumoniae_23F__.RAST.CDS.138

91. L-methionine R-oxide transport via ABC system
   ATP [cytosol] + Water [cytosol] + L-methionine-R-sulfoxide [extracellular space] => ADP [cytosol] + proton [cytosol] + L-methionine-R-sulfoxide [cytosol] + hydrogenphosphate [cytosol]
   Genes: Streptococcus_pneumoniae_23F__.RAST.CDS.141 and Streptococcus_pneumoniae_23F__.RAST.CDS.138 and unknown gene

92. L-methionine transport via ABC system
   ATP [cytosol] + Water [cytosol] + L-methionine [extracellular space] => ADP [cytosol] + proton [cytosol] + L-methionine [cytosol] + hydrogenphosphate [cytosol]
   Genes: 216600.3.126_25.peg or 216600.3.129_24.peg or 216600.3.1586_23.peg or 216600.3.1650_23.peg or 216600.3.365_26.peg or 216600.3.366_27.peg or 216600.3.367_28.peg or 216600.3.517_23.peg or 216600.3.597_23.peg

93. Menaquinone secretion (menaquinone 7)
   Menaquinone 7 [extracellular space] => Menaquinone 7 [cytosol]

94. mannitol transport via PEP:Pyr PTS
   D-Mannitol [extracellular space] + Phosphoenolpyruvate [cytosol] => D-Mannitol 1-phosphate [cytosol] + Pyruvate [cytosol]
   Genes: unknown genes and Streptococcus_pneumoniae_23F__.RAST.CDS.1536 and unknown genes

95. manganese transport via ABC system, EC 3.6.3.35
   ATP [cytosol] + Water [cytosol] + Mn2+ [extracellular space] => ADP [cytosol] + proton [cytosol] + Mn2+ [cytosol] + hydrogenphosphate [cytosol]
   Genes: Streptococcus_pneumoniae_23F__.RAST.CDS.911 and Streptococcus_pneumoniae_23F__.RAST.CDS.913 and unknown gene and Streptococcus_pneumoniae_23F__.RAST.CDS.912

96. Nicotinic acid transport in via ABC transporter
   ATP [cytosol] + Water [cytosol] + Nicotinate [extracellular space] => ADP [cytosol] + proton [cytosol] + Nicotinate [cytosol] + hydrogenphosphate [cytosol]
   Genes: 216600.3.952.peg

97. Sodium Proton Antiporter (H:Na Is 1:1)
   proton [extracellular space] + Sodium [cytosol] <=> proton [cytosol] + Sodium [extracellular space]
   Genes: Streptococcus_pneumoniae_23F__.RAST.CDS.1173 or (unknown gene and Streptococcus_pneumoniae_23F__.RAST.CDS.1173)

98. Nicotinamide transport by proton symport reversible
   proton [cytosol] + Nicotinamide [cytosol] <=> proton [extracellular space] + Nicotinamide [extracellular space]

99. Transport of Ammonium ion, EC 3.2.1.18
   Ammonium [extracellular space] <=> Ammonium [cytosol]

100. NMN permease
   NMN [extracellular space] => NMN [cytosol]
   Genes: 216600.3.1562_8.peg

101. O2 transport in via diffusion
   O2 [extracellular space] => O2 [cytosol]

102. Lead (Pb+2) ABC transporter
   ATP [cytosol] + Water [cytosol] + Lead [cytosol] => ADP [cytosol] + proton [cytosol] + Lead [extracellular space] + hydrogenphosphate [cytosol]
   Genes: Streptococcus_pneumoniae_23F__.RAST.CDS.1235 or Streptococcus_pneumoniae_23F__.RAST.CDS.2014

103. phosphate transport via ABC system, EC 3.6.3.27
   ATP [cytosol] + Water [cytosol] + hydrogenphosphate [extracellular space] => ADP [cytosol] + proton [cytosol] + 2 hydrogenphosphate [cytosol]
   Genes: (Streptococcus_pneumoniae_23F__.RAST.CDS.2029 or Streptococcus_pneumoniae_23F__.RAST.CDS.1386 or Streptococcus_pneumoniae_23F__.RAST.CDS.1385) and (Streptococcus_pneumoniae_23F__.RAST.CDS.1383 or Streptococcus_pneumoniae_23F__.RAST.CDS.2031) and (Streptococcus_pneumoniae_23F__.RAST.CDS.2032 or Streptococcus_pneumoniae_23F__.RAST.CDS.1382) and (Streptococcus_pneumoniae_23F__.RAST.CDS.1384 or Streptococcus_pneumoniae_23F__.RAST.CDS.2030)

104. PIt7ir
   3 Sodium [extracellular space] + hydrogenphosphate [extracellular space] => 3 Sodium [cytosol] + hydrogenphosphate [cytosol]
   Genes: Streptococcus_pneumoniae_23F__.RAST.CDS.575

105. Pantothenate transport via ECF transporter
   ATP [cytosol] + Water [cytosol] + (R)-Pantothenate [extracellular space] => ADP [cytosol] + proton [cytosol] + hydrogenphosphate [cytosol] + (R)-Pantothenate [cytosol]

106. L-proline transport via ABC system
   ATP [cytosol] + Water [cytosol] + L-proline [extracellular space] => ADP [cytosol] + proton [cytosol] + hydrogenphosphate [cytosol] + L-proline [cytosol]
   Genes: Streptococcus_pneumoniae_23F__.RAST.CDS.700 or Streptococcus_pneumoniae_23F__.RAST.CDS.701

107. Putrescine-ABC transport, EC 3.6.3.31
   ATP [cytosol] + Water [cytosol] + Putrescine [extracellular space] => ADP [cytosol] + proton [cytosol] + hydrogenphosphate [cytosol] + Putrescine [cytosol]
   Genes: Streptococcus_pneumoniae_23F__.RAST.CDS.1395 and Streptococcus_pneumoniae_23F__.RAST.CDS.1393 and unknown gene and Streptococcus_pneumoniae_23F__.RAST.CDS.1394 and Streptococcus_pneumoniae_23F__.RAST.CDS.1396 and unknown genes

108. Pyridoxine transport via ECF transporter
   ATP [cytosol] + Water [cytosol] + Pyridoxine [extracellular space] => ADP [cytosol] + proton [cytosol] + hydrogenphosphate [cytosol] + Pyridoxine [cytosol]
   Genes: 216600.3.1344_18.peg

109. Ubiquinone-8 uptake via ABC transporter
   ATP [cytosol] + Water [cytosol] + Ubiquinone-8 [extracellular space] => ADP [cytosol] + proton [cytosol] + hydrogenphosphate [cytosol] + Ubiquinone-8 [cytosol]

110. raffinose transport via ABC system (import)
   ATP [cytosol] + Water [cytosol] + Raffinose [extracellular space] => ADP [cytosol] + proton [cytosol] + hydrogenphosphate [cytosol] + Raffinose [cytosol]

111. riboflavin transport in via proton symport reversible
   proton [extracellular space] + Riboflavin [extracellular space] <=> proton [cytosol] + Riboflavin [cytosol]
   Genes: Streptococcus_pneumoniae_23F__.RAST.CDS.568

112. Riboflavin Transport (ATP Dependent)
   ATP [cytosol] + Water [cytosol] + Riboflavin [extracellular space] => ADP [cytosol] + proton [cytosol] + hydrogenphosphate [cytosol] + Riboflavin [cytosol]
   Genes: 216600.3.369.peg

113. salicin transport via PEP:Pyr PTS
   Phosphoenolpyruvate [cytosol] + Salicin [extracellular space] => Pyruvate [cytosol] + Salicin 6-phosphate [cytosol]
   Genes: Streptococcus_pneumoniae_23F__.RAST.CDS.1700 and unknown gene and Streptococcus_pneumoniae_23F__.RAST.CDS.1536 and Streptococcus_pneumoniae_23F__.RAST.CDS.1700 and Streptococcus_pneumoniae_23F__.RAST.CDS.1700

114. D sorbitol transport via PEPPyr PTS
   Phosphoenolpyruvate [cytosol] + D-glucitol [extracellular space] => Pyruvate [cytosol] + D-Sorbitol 6-phosphate [cytosol]
   Genes: unknown genes and Streptococcus_pneumoniae_23F__.RAST.CDS.1536 and unknown gene

115. sulfate transport in via proton symport
   proton [extracellular space] + sulfate [extracellular space] <=> proton [cytosol] + sulfate [cytosol]

116. spermidine transport via ABC system, EC 3.6.3.31
   ATP [cytosol] + Water [cytosol] + Spermidine [extracellular space] => ADP [cytosol] + proton [cytosol] + hydrogenphosphate [cytosol] + Spermidine [cytosol]
   Genes: Streptococcus_pneumoniae_23F__.RAST.CDS.1396 and unknown genes and Streptococcus_pneumoniae_23F__.RAST.CDS.1395 and Streptococcus_pneumoniae_23F__.RAST.CDS.1393 and Streptococcus_pneumoniae_23F__.RAST.CDS.1394 and unknown gene

117. succinate transport via proton symport
   proton [extracellular space] + Succinate [extracellular space] <=> proton [cytosol] + Succinate [cytosol]

118. sucrose transport via PEP:Pyr PTS, EC 2.7.1.69
   Phosphoenolpyruvate [cytosol] + Sucrose [extracellular space] => Pyruvate [cytosol] + Sucrose 6-phosphate [cytosol]
   Genes: Streptococcus_pneumoniae_23F__.RAST.CDS.1536 and unknown gene and Streptococcus_pneumoniae_23F__.RAST.CDS.839 and Streptococcus_pneumoniae_23F__.RAST.CDS.839

119. thiamine transport via ABC system
   ATP [cytosol] + Water [cytosol] + Thiamin [extracellular space] => ADP [cytosol] + proton [cytosol] + hydrogenphosphate [cytosol] + Thiamin [cytosol]
   Genes: 216600.3.1855_25.peg or 216600.3.1856_43.peg or 216600.3.1857_44.peg

120. L-threonine reversible transport via proton symport
   proton [extracellular space] + L-threonine [extracellular space] <=> proton [cytosol] + L-threonine [cytosol]

121. Trimethylamine N-oxide transport via proton symport, reversible
   proton [extracellular space] + Trimethylamine N-oxide [extracellular space] <=> proton [cytosol] + Trimethylamine N-oxide [cytosol]

122. Trimethylamine transport via proton symport, reversible
   proton [extracellular space] + trimethylamine [extracellular space] <=> proton [cytosol] + trimethylamine [cytosol]

123. trehalose transport via PEP:Pyr PTS, EC 2.7.1.69
   Phosphoenolpyruvate [cytosol] + Trehalose [extracellular space] => Pyruvate [cytosol] + alpha,alpha-Trehalose 6-phosphate [cytosol]
   Genes: Streptococcus_pneumoniae_23F__.RAST.CDS.679 and unknown gene and Streptococcus_pneumoniae_23F__.RAST.CDS.1536 and Streptococcus_pneumoniae_23F__.RAST.CDS.679

124. uracil transport in via proton symport
   proton [extracellular space] + uracil [extracellular space] => proton [cytosol] + uracil [cytosol]
   Genes: Streptococcus_pneumoniae_23F__.RAST.CDS.1637

125. L-valine transport via ABC system
   ATP [cytosol] + Water [cytosol] + L-valine [extracellular space] => ADP [cytosol] + proton [cytosol] + hydrogenphosphate [cytosol] + L-valine [cytosol]
   Genes: 216600.3.565_22.peg or 216600.3.566_23.peg or 216600.3.567_26.peg or 216600.3.568_25.peg or 216600.3.569_24.peg

126. L-Valine Transport via Diffusion (Extracellular to Cytosol)
   L-valine [extracellular space] <=> L-valine [cytosol]
   Genes: 216600.3.123_29.peg

127. L valine transport in via proton symport
   proton [extracellular space] + L-valine [extracellular space] => proton [cytosol] + L-valine [cytosol]
   Genes: Streptococcus_pneumoniae_23F__.RAST.CDS.1145

128. L-Valine Transport in via Sodium Symport
   Sodium [extracellular space] + L-valine [extracellular space] => Sodium [cytosol] + L-valine [cytosol]
   Genes: 216600.3.468_27.peg

129. xanthine transport in via proton symport
   proton [extracellular space] + Xanthine [extracellular space] => proton [cytosol] + Xanthine [cytosol]
   Genes: 216600.3.1551.peg

130. D-xylose transport via ABC system
   ATP [cytosol] + Water [cytosol] + aldehydo-D-xylose [extracellular space] => ADP [cytosol] + proton [cytosol] + hydrogenphosphate [cytosol] + aldehydo-D-xylose [cytosol]

131. Free Diffusion
   formaldehyde [extracellular space] <=> formaldehyde [cytosol]

132. Major Facilitator(MFS) TCDB:2.A.1.14.6
   Chloride [extracellular space] <=> Chloride [cytosol]

133. 7-Aminoclonazepam transport, reversible, hypothetical reaction
   7-Aminoclonazepam [extracellular space] <=> 7-Aminoclonazepam [cytosol]

134. 7-Amino Nitrozepam transport, reversible, hypothetical reaction
   7-Amino Nitrozepam [extracellular space] <=> 7-Amino Nitrozepam [cytosol]

135. Chloramphenicol transport, reversible, hypothetical reaction
   Chloramphenicol [extracellular space] <=> Chloramphenicol [cytosol]

136. Clonazepam transport, reversible, hypothetical reaction
   Clonazepam [extracellular space] <=> Clonazepam [cytosol]

137. Nitrosochloramphenicol transport, reversible, hypothetical reaction
   Nitrosochloramphenicol [extracellular space] <=> Nitrosochloramphenicol [cytosol]

138. Nitrazepam transport, reversible, hypothetical reaction
   Nitrazepam, Benzalin, Neozepam [extracellular space] <=> Nitrazepam, Benzalin, Neozepam [cytosol]

139. Copper transport via ABC system, EC 3.6.3.4
   ATP [cytosol] + Cu2+ [extracellular space] + Water [cytosol] => ADP [cytosol] + Cu2+ [cytosol] + proton [cytosol] + hydrogenphosphate [cytosol]
   Genes: Streptococcus_pneumoniae_23F__.RAST.CDS.1235 or Streptococcus_pneumoniae_23F__.RAST.CDS.2014

140. Copper export via ATPase, EC 3.6.3, 3.6.3.4
   ATP [cytosol] + Cu2+ [cytosol] + Water [cytosol] => ADP [cytosol] + Cu2+ [extracellular space] + proton [cytosol] + hydrogenphosphate [cytosol]
   Genes: Streptococcus_pneumoniae_23F__.RAST.CDS.2014 or Streptococcus_pneumoniae_23F__.RAST.CDS.1235

141. magnesium transport via ABC system, EC 3.6.3.2
   ATP [cytosol] + Water [cytosol] + magnesium [extracellular space] => ADP [cytosol] + proton [cytosol] + magnesium [cytosol] + hydrogenphosphate [cytosol]

142. magnesium transport in/out via permease (no H+)
   magnesium [cytosol] <=> magnesium [extracellular space]
   Genes: Streptococcus_pneumoniae_23F__.RAST.CDS.161 or Streptococcus_pneumoniae_23F__.RAST.CDS.809